Genome-scale model of Yarrowia lipolytica W29 (yhong075-sketch/iyali26_gem): Thioredoxin
Organism: Yarrowia lipolytica
3 reactions and 5 genes.

reaction | equation | compartment | EC | gene rule | PMID
R402: hydrogen peroxide reductase (thioredoxin) | hydrogen peroxide + TRX1 → 2 H2O + TRX1-disulphide | cytoplasm | 1.11.1.16, 1.11.1.15 | COBRAProtein428 [YALI1B19932g] and COBRAProtein429 [YALI1F02309g] | -
R403: hydrogen peroxide reductase (thioredoxin) | hydrogen peroxide + TRX1 → 2 H2O + TRX1-disulphide | mitochondria | 1.11.1.16, 1.11.1.15 | (COBRAProtein431 [YALI1F11583g] and COBRAProtein429 [YALI1F02309g]) or COBRAProtein430 [YALI1E27791g] | -
R404: hydrogen peroxide reductase (thioredoxin) | hydrogen peroxide + TRX1 → 2 H2O + TRX1-disulphide | peroxisome | 1.11.1.16, 1.11.1.15 | COBRAProtein432 [YALI1E30028g] and COBRAProtein429 [YALI1F02309g] | -

Genes: COBRAProtein428, COBRAProtein429, COBRAProtein431, COBRAProtein430, COBRAProtein432